One subsystem of Model Exported from COBRA Toolbox (hongzhonglu/yeast_GEM_multi_omics_analysis), a genome-scale metabolic model of Saccharomyces cerevisiae S288C: 198 reactions and 76 genes.

- (R,R)-2,3-butanediol (s_0035) <=> (R,R)-2,3-butanediol (s_0036) in the cytoplasm. (R,R)-butanediol transport, no gene assigned.
- 2-methylbutyl acetate (s_0172) => 2-methylbutyl acetate (s_0173) in the cytoplasm. 2-methylbutyl transport, no gene assigned.
- 5-formyltetrahydrofolic acid (s_0320) <=> 5-formyltetrahydrofolic acid (s_0319) in the cytoplasm. 5-formyltetrahydrofolic acid transport, no gene assigned.
- ethyl acetate (s_0685) => ethyl acetate (s_0686) in the cytoplasm. acetic ester transport, no gene assigned.
- ammonium (s_0420) <=> ammonium (s_0419) in the cytoplasm. ammonia transport, encoded by ATO3 or MEP1 or MEP2 or MEP3.
- D-fructose (s_0554) => D-fructose (s_0553) in the cytoplasm. D-fructose transport, encoded by HXT15 or HXT7 or HXT6 or HXT3 or HXT13 or HXT10 or HXT4 or HXT1 or HXT5 or HXT8 or HXT9 or HXT16 or HXT2 or HXT17 or HXT11. equation curated (Issue #332)
- D-galactose (s_0559) + H+ (s_0796) => D-galactose (s_0558) + H+ (s_0794) in the cytoplasm. D-galactose transport, encoded by HXT10 or HXT9 or GAL2 or HXT14 or HXT11.
- D-mannose (s_0572) + H+ (s_0796) => D-mannose (s_0571) + H+ (s_0794) in the cytoplasm. D-mannose transport, encoded by HXT15 or HXT7 or HXT1 or HXT6 or HXT3 or HXT13 or HXT10 or HXT5 or HXT8 or HXT9 or HXT16 or HXT17 or HXT11.
- ethanolamine (s_0684) <=> ethanolamine (s_0683) in the cytoplasm. ethanolamine transport, encoded by HNM1.
- folate (s_0720) <=> folate (s_0719) in the cytoplasm. folic acid transport, no gene assigned.
- D-glucose (s_0565) => D-glucose (s_0563) in the cytoplasm. glucose transport, encoded by HXT15 or MPH2 or HXT7 or HXT6 or HXT3 or STL1 or HXT13 or HXT10 or HXT4 or HXT1 or HXT5 or HXT8 or HXT9 or HXT16 or MPH3 or GAL2 or HXT2 or HXT17 or HXT11 or CIN10.
- glycerol (s_0766) + H+ (s_0796) => glycerol (s_0765) + H+ (s_0794) in the cytoplasm. glycerol transport, encoded by STL1 or GUP1 or GUP2.
- H+ (s_0796) + L-glycine (s_1004) <=> H+ (s_0794) + L-glycine (s_1003) in the cytoplasm. glycine transport, encoded by AGP1 or GAP1 or TAT2 or PUT4 or DIP5.
- iron(2+) (s_0925) => iron(2+) (s_0924) in the cytoplasm. iron (II) transport, encoded by FET4 or FET3.
- isoamyl acetate (s_0927) => isoamyl acetate (s_0928) in the cytoplasm. isoamyl acetate transport, no gene assigned.
- isobutyl acetate (s_0935) => isobutyl acetate (s_0936) in the cytoplasm. isobutyl acetate transport, no gene assigned.
- H+ (s_0796) + L-alanine (s_0956) <=> H+ (s_0794) + L-alanine (s_0955) in the cytoplasm. L-alanine transport, encoded by AGP1 or GAP1 or PUT4 or DIP5.
- H+ (s_0796) + L-asparagine (s_0970) <=> H+ (s_0794) + L-asparagine (s_0969) in the cytoplasm. L-asparagine transport, encoded by AGP1 or GNP1 or GAP1 or DIP5.
- H+ (s_0796) + L-aspartate (s_0974) <=> H+ (s_0794) + L-aspartate (s_0973) in the cytoplasm. L-aspartate transport, encoded by AGP3 or GAP1 or DIP5.
- H+ (s_0796) + L-cysteine (s_0982) <=> H+ (s_0794) + L-cysteine (s_0981) in the cytoplasm. L-cystine transport, encoded by BAP2 or TAT1 or AGP1 or BAP3 or GNP1 or GAP1 or TAT2.
- H+ (s_0796) + L-glutamate (s_0992) <=> H+ (s_0794) + L-glutamate (s_0991) in the cytoplasm. L-glutamate transport, encoded by AGP1 or AGP3 or GAP1 or DIP5.
- H+ (s_0796) + L-glutamine (s_1000) <=> H+ (s_0794) + L-glutamine (s_0999) in the cytoplasm. L-glutamine transport, encoded by AGP1 or GNP1 or GAP1 or DIP5.
- H+ (s_0796) + L-histidine (s_1007) <=> H+ (s_0794) + L-histidine (s_1006) in the cytoplasm. L-histidine transport, encoded by TAT1 or HIP1 or GAP1.
- H+ (s_0796) + L-isoleucine (s_1017) <=> H+ (s_0794) + L-isoleucine (s_1016) in the cytoplasm. L-isoleucine transport, encoded by BAP2 or TAT1 or AGP1 or BAP3 or GAP1.
- H+ (s_0796) + L-leucine (s_1022) <=> H+ (s_0794) + L-leucine (s_1021) in the cytoplasm. L-leucine transport, encoded by BAP2 or TAT1 or AGP1 or BAP3 or GNP1 or GAP1.
- H+ (s_0796) + L-lysine (s_1026) <=> H+ (s_0794) + L-lysine (s_1025) in the cytoplasm. L-lysine transport, encoded by GAP1 or LYP1.
- H+ (s_0796) + L-methionine (s_1030) <=> H+ (s_0794) + L-methionine (s_1029) in the cytoplasm. L-methionine transport, encoded by BAP2 or AGP1 or BAP3 or GNP1 or MUP1 or MUP3 or GAP1.
- H+ (s_0796) + L-phenylalanine (s_1033) <=> H+ (s_0794) + L-phenylalanine (s_1032) in the cytoplasm. L-phenylalanine transport, encoded by BAP2 or AGP1 or BAP3 or GAP1 or TAT2.
- H+ (s_0796) + L-serine (s_1041) <=> H+ (s_0794) + L-serine (s_1039) in the cytoplasm. L-serine transport, encoded by AGP1 or GNP1 or AGP3 or GAP1 or DIP5 or TMS1.
- H+ (s_0796) + L-threonine (s_1046) <=> H+ (s_0794) + L-threonine (s_1045) in the cytoplasm. L-threonine transport, encoded by AGP1 or GNP1 or GAP1.
- H+ (s_0796) + L-tryptophan (s_1049) <=> H+ (s_0794) + L-tryptophan (s_1048) in the cytoplasm. L-tryptophan transport, encoded by BAP2 or TAT1 or BAP3 or GAP1 or TAT2.
- H+ (s_0796) + L-tyrosine (s_1052) <=> H+ (s_0794) + L-tyrosine (s_1051) in the cytoplasm. L-tyrosine transport, encoded by BAP2 or TAT1 or AGP1 or BAP3 or GAP1 or TAT2.
- H+ (s_0796) + L-valine (s_1057) <=> H+ (s_0794) + L-valine (s_1056) in the cytoplasm. L-valine transport, encoded by BAP2 or TAT1 or AGP1 or BAP3 or GAP1.
- phenethyl acetate (s_1316) => phenethyl acetate (s_1317) in the cytoplasm. phenethyl acetate transport, no gene assigned.
- H+ (s_0796) + phosphate (s_1324) <=> H+ (s_0794) + phosphate (s_1322) in the cytoplasm. phosphate transport, encoded by PHO89 or PHO87 or PHO90 or PHO84 or PHO91.
- H+ (s_0796) + potassium (s_1374) <=> H+ (s_0794) + potassium (s_1373) in the cytoplasm. potassium transport, encoded by NHX1 or TRK1.
- H+ (s_0794) + putrescine (s_1390) <=> H+ (s_0796) + putrescine (s_1389) in the cytoplasm. putrescine transport, encoded by TPO1 or TPO4.
- H+ (s_0796) + sodium (s_1437) <=> H+ (s_0794) + sodium (s_1438) in the cytoplasm. sodium proton antiporter, encoded by NHX1 or NHA1.
- H+ (s_0794) + spermidine (s_1440) <=> H+ (s_0796) + spermidine (s_1439) in the cytoplasm. spermidine transport, encoded by AGP2 or DUR3 or GAP1 or TPO1 or TPO4 or SAM3.
- H+ (s_0794) + spermine (s_1443) <=> H+ (s_0796) + spermine (s_1442) in the cytoplasm. spermine transport, encoded by TPO2 or TPO1 or TPO4 or TPO3.
- sulphate (s_1468) => sulphate (s_1467) in the cytoplasm. sulfate uniport, encoded by SUL1 or SUL2.
- taurine (s_1471) <=> taurine (s_1472) in the cytoplasm. taurine transport, no gene assigned.
- H+ (s_0796) + uracil (s_1551) => H+ (s_0794) + uracil (s_1550) in the cytoplasm. uracil transport, encoded by FUR4.
- H2O (s_0805) <=> H2O (s_0803) in the cytoplasm. water diffusion, encoded by AQY2 or AQY1.
- 2-isopropylmalate (s_0162) <=> 2-isopropylmalate (s_0163) in the cytoplasm. 2-isopropylmalate transport, no gene assigned.
- 2-methylbutanol (s_0169) <=> 2-methylbutanol (s_0170) in the cytoplasm. 2-methyl-1-butanol transport, no gene assigned.
- 2-methylbutanal (s_0166) <=> 2-methylbutanal (s_0167) in the cytoplasm. 2-methylbutanal transport, no gene assigned.
- isobutyraldehyde (s_0937) <=> isobutyraldehyde (s_0938) in the cytoplasm. 2-methylpropanal transport, no gene assigned.
- 2-phenylethanol (s_0186) <=> 2-phenylethanol (s_0185) in the cytoplasm. 2-phenylethanol transport, no gene assigned.
- (S)-3-methyl-2-oxopentanoate (s_0058) <=> (S)-3-methyl-2-oxopentanoate (s_0056) in the cytoplasm. 3-methyl-oxopentanoate trasport, no gene assigned.
- 3-methylbutanal (s_0234) <=> 3-methylbutanal (s_0235) in the cytoplasm. 3-methylbutanal transport, no gene assigned. MetaNetX ID curated (PR #220)
- 4-aminobenzoate (s_0271) <=> 4-aminobenzoate (s_0272) in the cytoplasm. 4-aminobenzoate transport, no gene assigned.
- 7,8-diaminononanoate (s_0342) <=> 7,8-diaminononanoate (s_0341) in the cytoplasm. 7,8-diaminononanoate transport, no gene assigned.
- acetaldehyde (s_0360) <=> acetaldehyde (s_0359) in the cytoplasm. acetaldehyde transport, no gene assigned.
- citrate (s_0523) <=> citrate (s_0522) in the cytoplasm. citrate transport, no gene assigned.
- CO2 (s_0456) <=> CO2 (s_0458) in the cytoplasm. CO2 transport, no gene assigned.
- alpha-D-glucosamine 6-phosphate (s_0413) <=> alpha-D-glucosamine 6-phosphate (s_0412) in the cytoplasm. D-glucosamine 6-phosphate uniport, no gene assigned.
- 2'-deoxyadenosine (s_0133) => 2'-deoxyadenosine (s_0132) in the cytoplasm. deoxyadenosine transport, no gene assigned.
- deoxycytidine (s_0611) => deoxycytidine (s_0610) in the cytoplasm. deoxycytidine transport, no gene assigned.
- 2'-deoxyguanosine (s_0135) => 2'-deoxyguanosine (s_0134) in the cytoplasm. deoxyguanosine transport, no gene assigned.
- 2'-deoxyinosine (s_0137) => 2'-deoxyinosine (s_0136) in the cytoplasm. deoxyinosine transport, no gene assigned.
- dTTP (s_0651) <=> dTTP (s_0650) in the cytoplasm. dTTP uniport, no gene assigned.
- ethanol (s_0680) <=> ethanol (s_0681) in the cytoplasm. ethanol transport, no gene assigned.
- myristate (s_1163) <=> myristate (s_1161) in the cytoplasm. myristate (n-C14:0) transport, no gene assigned.
- fumarate (s_0726) <=> fumarate (s_0725) in the cytoplasm. formate transport, no gene assigned.
- glycolaldehyde (s_0776) <=> glycolaldehyde (s_0775) in the cytoplasm. glycoaldehyde transport, no gene assigned.
- guanosine (s_0791) => guanosine (s_0790) in the cytoplasm. guanosine transport, no gene assigned.
- H+ (s_0796) => H+ (s_0794) in the cytoplasm. H+ diffusion, no gene assigned.
- hypoxanthine (s_0844) <=> hypoxanthine (s_0843) in the cytoplasm. hypoxanthine transport, no gene assigned.
- indol-3-ylacetaldehyde (s_0850) <=> indol-3-ylacetaldehyde (s_0851) in the cytoplasm. indole-3-acetaldehyde transport, no gene assigned.
- inosine (s_0857) => inosine (s_0856) in the cytoplasm. inosine transport, no gene assigned.
- isoamylol (s_0929) <=> isoamylol (s_0930) in the cytoplasm. isoamyl alcohol transport, no gene assigned.
- isobutanol (s_0932) <=> isobutanol (s_0933) in the cytoplasm. isobutyl alcohol transport, no gene assigned.
- L-arabinitol (s_0962) <=> L-arabinitol (s_0961) in the cytoplasm. L-arabinitol transport, no gene assigned.
- L-homoserine (s_1015) <=> L-homoserine (s_1014) in the cytoplasm. L-homoserine transport, no gene assigned.
- (S)-malate (s_0067) <=> (S)-malate (s_0066) in the cytoplasm. L-malate transport, no gene assigned.
- (S)-malate (s_0067) + 2-oxoglutarate (s_0180) <=> (S)-malate (s_0066) + 2-oxoglutarate (s_0181) in the cytoplasm. alpha-ketoglutarate/malate transporter, no gene assigned.
- 2-oxoglutarate (s_0181) <=> 2-oxoglutarate (s_0180) in the cytoplasm. 2-oxoglutarate transport, no gene assigned.
- L-sorbose (s_1044) <=> L-sorbose (s_1043) in the cytoplasm. L-sorbose transport, encoded by HXT15 or HXT7 or HXT6 or HXT3 or HXT13 or HXT10 or HXT4 or HXT5 or HXT8 or HXT9 or HXT16 or HXT17 or HXT11.
- NMN (s_1225) => NMN (s_1224) in the cytoplasm. NMN transport, no gene assigned.
- oxygen (s_1277) <=> oxygen (s_1275) in the cytoplasm. O2 transport, no gene assigned.
- oxaloacetate (s_1271) <=> oxaloacetate (s_1272) in the cytoplasm. oxaloacetate transport, no gene assigned.
- adenosine 3',5'-bismonophosphate (s_0391) <=> adenosine 3',5'-bismonophosphate (s_0390) in the cytoplasm. PAP uniport, no gene assigned.
- phenylacetaldehyde (s_1318) <=> phenylacetaldehyde (s_1319) in the cytoplasm. phenylacetaldehyde transport, no gene assigned.
- succinate (s_1459) <=> succinate (s_1458) in the cytoplasm. succinate transport, no gene assigned.
- thymidine (s_1494) <=> thymidine (s_1493) in the cytoplasm. thymidine transport, no gene assigned.
- tryptophol (s_1529) <=> tryptophol (s_1530) in the cytoplasm. tryptophol transport, no gene assigned.
- 9H-xanthine (s_0358) <=> 9H-xanthine (s_0357) in the cytoplasm. xanthine transport, no gene assigned.
- xanthosine (s_1564) => xanthosine (s_1563) in the cytoplasm. xanthosine transport, no gene assigned.
- 14-demethyllanosterol (s_2766) <=> 14-demethyllanosterol (s_0122) in the cytoplasm. 14-demethyllanosterol transport, no gene assigned.
- ergosta-5,7,22,24(28)-tetraen-3beta-ol (s_2768) <=> ergosta-5,7,22,24(28)-tetraen-3beta-ol (s_0662) in the cytoplasm. ergosta-5,7,22,24(28)-tetraen-3beta-ol transport, no gene assigned.
- octanoate (s_1250) <=> octanoate (s_1248) in the cytoplasm. octanoate (n-C8:0) transport, no gene assigned.
- decanoate (s_0597) <=> decanoate (s_0595) in the cytoplasm. decanoate (n-C10:0) transport, no gene assigned.
- ATP + H2O + sodium => ADP + H+ + phosphate + sodium in the cytoplasm. Sodium transport ATPase 5 (EC 3.6.3.7), encoded by ENA5 or ENA2 or ENA1. added after new annotation (PR #142)
- glycerol 2-phosphate(2-) (s_4063) <=> glycerol 2-phosphate(2-) (s_4062) in the cytoplasm. glycerol 2-phosphate(2-) transport, no gene assigned.
- H+ (s_0796) + O-phospho-L-threonine (s_4065) <=> H+ (s_0794) + O-phospho-L-threonine (s_4064) in the cytoplasm. L-Threonine phosphate transport in via proton symport, no gene assigned.
- H+ (s_0796) + guanosine 2'-monophosphate (s_4067) <=> H+ (s_0794) + guanosine 2'-monophosphate (s_4066) in the cytoplasm. Guanosine transport via proton symport, no gene assigned. added after the Biolog update (PR #149); guanosine 2'-monophosphate_P Source
- H+ (s_0796) + 3'-GMP (s_4069) <=> H+ (s_0794) + 3'-GMP (s_4068) in the cytoplasm. Guanosine transport via proton symport(for 3'-GMP), no gene assigned. added after the Biolog update (PR #149); 3'-GMP_P Source
- H+ (s_0796) + 2-phosphoglycolate (s_4070) <=> H+ (s_0794) + 2-phosphoglycolate (s_4071) in the cytoplasm. 2-Phosphoglycolate transport in/out via proton symport, no gene assigned.
- cysteamine S-phosphate (s_4075) <=> cysteamine S-phosphate (s_4072) in the cytoplasm. cysteamine S-phosphate transport via proton symport, no gene assigned. added after the Biolog update (PR #149); cysteamine S-phosphate_P Source
- H+ (s_0796) + 2-aminobutanoate (s_4080) <=> H+ (s_0794) + 2-aminobutanoate (s_4079) in the cytoplasm. 2-aminobutyrate transport, no gene assigned. added after the Biolog update (PR #149); 2-aminobutanoate_N Source
- H+ (s_0796) + uridine 2'-phosphate (s_4082) <=> H+ (s_0794) + uridine 2'-phosphate (s_4081) in the cytoplasm. Uridine 2'-phosphate transport in via proton symport, no gene assigned.
- H+ (s_0796) + 3'-UMP (s_4084) <=> H+ (s_0794) + 3'-UMP (s_4083) in the cytoplasm. 3'-UMP transport in via proton symport, no gene assigned.
- H+ (s_0796) + Gly-Met (s_4085) <=> H+ (s_0794) + Gly-Met (s_4086) in the cytoplasm. Gly-Met transport via proton symport, encoded by DAL5 or PTR2.
- H+ (s_0796) + N-phosphocreatine (s_4090) <=> H+ (s_0794) + N-phosphocreatine (s_4088) in the cytoplasm. N-phosphocreatine transport, no gene assigned. added after the Biolog update (PR #149); N-phosphocreatine_P Source
- H+ (s_0796) + creatinine (s_4091) <=> H+ (s_0794) + creatinine (s_4089) in the cytoplasm. creatinine transport, no gene assigned. added after the Biolog update (PR #149); N-phosphocreatine_P Source
- H+ (s_0796) + N(omega)-phospho-L-arginine (s_4093) <=> H+ (s_0794) + N(omega)-phospho-L-arginine (s_4092) in the cytoplasm. L-arginine phosphate transport in/out via proton symport, no gene assigned.
- H+ (s_0796) + triphosphate (s_4099) <=> H+ (s_0794) + triphosphate (s_4098) in the cytoplasm. Tripolyphosphate transport in via proton symport, no gene assigned.
- H+ (s_0796) + cytidine 2'-phosphate (s_4101) <=> H+ (s_0794) + cytidine 2'-phosphate (s_4100) in the cytoplasm. Cytidine- 2'- Monophosphate transport in via proton symport, no gene assigned.
- H+ (s_0796) + 2',3'-cyclic UMP (s_4103) <=> H+ (s_0794) + 2',3'-cyclic UMP (s_4102) in the cytoplasm. 2',3'-Cyclic UMP transport in via proton symport, no gene assigned.
- H+ (s_0796) + 3-sulfino-L-alanine (s_4105) <=> H+ (s_0794) + 3-sulfino-L-alanine (s_4104) in the cytoplasm. 3-Sulfino-L-alanine transport via proton antiport, no gene assigned.
- 3'-AMP (s_4107) <=> 3'-AMP (s_4106) in the cytoplasm. 3AMP transport via diffusion (extracellular to periplasm), no gene assigned.
- H+ (s_0796) + 6-O-alpha-D-glucopyranosyl-D-fructofuranose (s_4109) <=> H+ (s_0794) + 6-O-alpha-D-glucopyranosyl-D-fructofuranose (s_4108) in the cytoplasm. Palatinose transport in via proton symport, no gene assigned.
- H+ (s_0796) + N-acetyl-L-cysteine (s_4111) <=> H+ (s_0794) + N-acetyl-L-cysteine (s_4110) in the cytoplasm. Acetylcysteine transport via proton symport, no gene assigned.
- tetrathionate (s_4114) <=> tetrathionate (s_4112) in the cytoplasm. etrathionate transport via diffusion, no gene assigned.
- H+ (s_0796) + 5-dehydro-D-gluconate (s_4118) <=> H+ (s_0794) + 5-dehydro-D-gluconate (s_4117) in the cytoplasm. 5-Dehydro-D-gluconate transport via proton symport, no gene assigned.
- H+ (s_0796) + Ala-Asp (s_4119) <=> H+ (s_0794) + Ala-Asp (s_4120) in the cytoplasm. ala-L-asp-L transport via proton symport, encoded by DAL5 or PTR2.
- H+ (s_0796) + 2',3'-cyclic CMP (s_4127) <=> H+ (s_0794) + 2',3'-cyclic CMP (s_4126) in the cytoplasm. 2',3'-Cyclic CMP transport in via proton symport, no gene assigned.
- methanol (s_4123) => methanol (s_4124) in the cytoplasm. Methanol diffusion, no gene assigned.
- H+ (s_0796) + methyl alpha-D-glucopyranoside (s_4125) <=> H+ (s_0794) + methyl alpha-D-glucopyranoside (s_4122) in the cytoplasm. alpha-Methyl-D-glucoside transport via proton symport, no gene assigned.
- D-tagatose (s_4130) <=> D-tagatose (s_4128) in the cytoplasm. D-tagatose uptake via diffusion, encoded by HXT15 or HXT7 or HXT6 or HXT3 or HXT13 or HXT10 or HXT4 or HXT1 or HXT5 or HXT8 or HXT9 or HXT16 or HXT2 or HXT17 or HXT11. added after the Biolog update (PR #149); D-tagatose_C Source
- H+ (s_0796) + Ala-Gln (s_4034) <=> H+ (s_0794) + Ala-Gln (s_4035) in the cytoplasm. Ala-Gln transport via proton symport, encoded by DAL5 or PTR2.
- H+ (s_0796) + Ala-Thr (s_4040) <=> H+ (s_0794) + Ala-Thr (s_4041) in the cytoplasm. Ala-Thr transport via proton symport (extracellular to cytosol), encoded by DAL5 or PTR2. added after the Biolog update (PR #149); Ala-Thr_N Source
- H+ (s_0796) + Gly-Asn (s_4053) <=> H+ (s_0794) + Gly-Asn (s_4054) in the cytoplasm. Gly-Asn transport via proton symport (extracellular to cytosol), encoded by DAL5 or PTR2. added after the Biolog update (PR #149); Gly-Asn_N Source
- glycerol 1-phosphate (s_4049) <=> glycerol 1-phosphate (s_4048) in the cytoplasm. glycerol 1-phosphate transport, no gene assigned. added after the Biolog update (PR #149); glycerol 1-phosphate_P Source
- H+ (s_0796) + O-phosphonatooxy-D-serine(2-) (s_4078) <=> H+ (s_0794) + O-phosphonatooxy-D-serine(2-) (s_4077) in the cytoplasm. D-O-Phosphoserine transport in/out via proton symport, no gene assigned.
- H+ (s_0796) + Ala-Glu (s_4037) <=> H+ (s_0794) + Ala-Glu (s_4038) in the cytoplasm. L-alanyl-L-glutamate transport in via proton symport, encoded by DAL5 or PTR2.
- H+ (s_0796) + L-cysteate (s_4139) <=> H+ (s_0794) + L-cysteate (s_4138) in the cytoplasm. L-Cysteate transport via proton symport, no gene assigned.
- H+ (s_0796) + 2-hydroxyethane-1-sulfonate (s_4116) <=> H+ (s_0794) + 2-hydroxyethane-1-sulfonate (s_4115) in the cytoplasm. 2-Hydroxyethanesulfonate transport via proton symport, no gene assigned.
- H+ (s_0796) + 3-oxalomalate(3-) (s_4137) <=> H+ (s_0794) + 3-oxalomalate(3-) (s_4136) in the cytoplasm. 3-Oxalomalate transport via proton symport, no gene assigned.
- H+ (s_0796) + Gly-Gln (s_4056) <=> H+ (s_0794) + Gly-Gln (s_4057) in the cytoplasm. Gly-Gln transport via proton symport, encoded by DAL5 or PTR2.
- H+ (s_0796) + N(alpha)-acetyl-L-methionine (s_4135) <=> H+ (s_0794) + N(alpha)-acetyl-L-methionine (s_4134) in the cytoplasm. N-Acetylmethionine transport via proton symport, no gene assigned.
- H+ (s_0796) + O(4)-phospho-L-tyrosine (s_4097) <=> H+ (s_0794) + O(4)-phospho-L-tyrosine (s_4096) in the cytoplasm. Phosphotyrosine transport via proton symport, no gene assigned.
- H+ (s_0796) + Ala-His (s_4050) <=> H+ (s_0794) + Ala-His (s_4051) in the cytoplasm. Ala-His transport via proton symport, encoded by DAL5 or PTR2.
- thymidine 3'-monophosphate (s_4045) <=> thymidine 3'-monophosphate (s_4044) in the cytoplasm. thymidine 3-monophosphate transport, no gene assigned. added after the Biolog update (PR #149); thymidine 3'-monophosphate_P Source
- thymidine 5'-monophosphate (s_4047) <=> thymidine 5'-monophosphate (s_4046) in the cytoplasm. thymidine 5-monophosphate transport, no gene assigned. added after the Biolog update (PR #149); thymidine 5'-monophosphate_P Source
- H+ (s_0796) + Gly-Glu (s_4059) <=> H+ (s_0794) + Gly-Glu (s_4060) in the cytoplasm. Gly-Glu transport via proton symport (extracellular to cytosol), encoded by DAL5 or PTR2. added after the Biolog update (PR #149); Gly-Glu_N Source
- 2',3'-cyclic GMP (s_4095) <=> 2',3'-cyclic GMP (s_4094) in the cytoplasm. 23cGMP transport via diffusion (extracellular to periplasm), no gene assigned.
- H+ (s_0796) + 2-phospho-D-glyceric acid (s_4141) <=> 2-phospho-D-glyceric acid (s_0188) + H+ (s_0794) in the cytoplasm. D-Glycerate 2-phosphate transport in/out via proton symport, no gene assigned.
- H+ (s_0796) + 3-phosphonato-D-glycerate(3-) (s_4142) <=> 3-phosphonato-D-glycerate(3-) (s_0260) + H+ (s_0794) in the cytoplasm. 3-Phospho-D-glycerate transport in/out via proton symport, no gene assigned.
- D-glucose 1-phosphate (s_4145) <=> D-glucose 1-phosphate (s_0567) in the cytoplasm. D-glucose 1-phosphate transport via diffusion, no gene assigned.
- carbamoyl phosphate (s_4146) <=> carbamoyl phosphate (s_0455) in the cytoplasm. carbamoyl phosphate nuclear transport via diffusion, no gene assigned.
- H+ (s_0796) + Met-Ala (s_4143) <=> H+ (s_0794) + Met-Ala (s_4144) in the cytoplasm. Met-Ala transport via proton symport (extracellular to cytosol), encoded by DAL5 or PTR2. added after the Biolog update (PR #149); Met-Ala_N Source
- H+ (s_0796) + 3-phospho-serine (s_4147) <=> 3-phospho-serine (s_0259) + H+ (s_0794) in the cytoplasm. O-Phospho-L-serine transport in via proton symport, no gene assigned.
- H+ (s_0796) + GMP (s_4148) <=> GMP (s_0782) + H+ (s_0794) in the cytoplasm. GMP transport via proton symport, no gene assigned.
- myo-inositol hexakisphosphate (s_4149) <=> myo-inositol hexakisphosphate (s_1158) in the cytoplasm. myo-inositol phosphate transport via diffusion (extracellular to periplasm), no gene assigned.
- D-glucose 6-phosphate (s_4150) <=> D-glucose 6-phosphate (s_0568) in the cytoplasm. D-glucose 6-phosphate transport, no gene assigned.
- UMP (s_4151) <=> UMP (s_1545) in the cytoplasm. UMP transport, no gene assigned.
- H+ (s_0796) + phosphoenolpyruvate (s_4152) <=> H+ (s_0794) + phosphoenolpyruvate (s_1360) in the cytoplasm. Phosphoenolpyruvate transport in via proton symport, no gene assigned.
- D-mannose 6-phosphate (s_4153) <=> D-mannose 6-phosphate (s_0574) in the cytoplasm. Mannose 6-phosphate transport via diffusion (extracellular to periplasm), no gene assigned.
- H+ (s_0796) + 6-phospho-D-gluconate (s_4155) <=> 6-phospho-D-gluconate (s_0340) + H+ (s_0794) in the cytoplasm. 6-Phospho-D-gluconate transport in/out via proton symport, no gene assigned.
- H+ (s_0796) + D-mannose 1-phosphate (s_4156) <=> D-mannose 1-phosphate (s_0573) + H+ (s_0794) in the cytoplasm. MAN1P transport in/out via proton symport, no gene assigned.
- 2 H+ (s_0796) + diphosphate (s_4157) <=> diphosphate (s_0633) + 2 H+ (s_0794) in the cytoplasm. Pyrophosphate transport in via proton symport, no gene assigned.
- choline phosphate (s_4158) <=> choline phosphate (s_0514) in the cytoplasm. Choline phosphate intracellular transport, no gene assigned. added after the Biolog update (PR #149); choline phosphate_P Source
- thiosulfate (s_4159) <=> thiosulfate (s_4113) in the cytoplasm. thiosulfate transport, no gene assigned.
- H+ (s_0796) + AMP (s_4160) <=> AMP (s_0423) + H+ (s_0794) in the cytoplasm. AMP transport in/out via proton symport, no gene assigned.
- 2',3'-cyclic AMP (s_4161) <=> 2',3'-cyclic AMP (s_0131) in the cytoplasm. 23cAMP transport via diffusion (extracellular to periplasm), no gene assigned.
- H+ (s_0796) + adenosine 2'-phosphate (s_4162) <=> adenosine 2'-phosphate (s_0389) + H+ (s_0794) in the cytoplasm. Adenosine- 2'-Monophosphate transport in via proton symport, no gene assigned.
- H+ (s_0796) + CMP (s_4163) <=> CMP (s_0526) + H+ (s_0794) in the cytoplasm. CMP transport in/out via proton symport, no gene assigned.
- D-Glucosamine (s_4164) <=> D-Glucosamine (s_3953) in the cytoplasm. D-glucosamine transport via diffusion (extracellular to periplasm), no gene assigned.
- glycerone (s_4167) <=> glycerone (s_0771) in the cytoplasm. Dihydroxyacetone transport via facilitated diffusion, no gene assigned.
- H+ (s_0796) + Ala-Leu (s_4168) <=> H+ (s_0794) + Ala-Leu (s_4169) in the cytoplasm. Ala-Leu transport via proton symport (extracellular to cytosol), encoded by DAL5 or PTR2. added after the Biolog update (PR #149); Ala-Leu_N Source
- H+ (s_0796) + Ala-Gly (s_4170) <=> H+ (s_0794) + Ala-Gly (s_4171) in the cytoplasm. L-alanylglycine transport via proton antiport, encoded by DAL5 or PTR2.
- N-acetyl-L-glutamate (s_4172) <=> N-acetyl-L-glutamate (s_4173) in the cytoplasm. N-acetyl-L-glutamate transport, no gene assigned. added after the Biolog update (PR #149); N-acetyl-L-glutamate_N Source
- H+ (s_0796) + lipoamide (s_4174) <=> H+ (s_0794) + lipoamide (s_4175) in the cytoplasm. Lipoamide transport via proton symport, no gene assigned.
- L-Methionine S-oxide (s_4176) <=> L-Methionine S-oxide (s_3837) in the cytoplasm. L-methionine S-oxide transport via diffusion (extracellular), no gene assigned.
- H+ (s_0796) + cysteamine (s_4074) <=> H+ (s_0794) + cysteamine (s_4073) in the cytoplasm. Cysteamine transport via proton antiport, no gene assigned.
- H+ (s_0796) + Ca(2+) (s_4199) <=> H+ (s_0794) + Ca(2+) (s_3880) in the cytoplasm. Ca(2+) transport, encoded by SMF1. added for BiomassUpdate (PR #174)
- chloride (s_4200) <=> chloride (s_3778) in the cytoplasm. chloride transport, encoded by BOR1. added for BiomassUpdate (PR #174)
- H+ (s_0796) + Cu2(+) (s_4201) <=> H+ (s_0794) + Cu2(+) (s_4019) in the cytoplasm. Cu2(+) transport, encoded by SMF1. added for BiomassUpdate (PR #174)
- H+ (s_0796) + Mn(2+) (s_4202) <=> H+ (s_0794) + Mn(2+) (s_3801) in the cytoplasm. Mn(2+) transport, encoded by ALR1. added for BiomassUpdate (PR #174)
- H+ (s_0796) + Zn(2+) (s_4203) <=> H+ (s_0794) + Zn(2+) (s_3822) in the cytoplasm. Zn(2+) transport, encoded by ZRT1 or ZRT2. added for BiomassUpdate (PR #174)
- H+ (s_0796) + Mg(2+) (s_4204) <=> H+ (s_0794) + Mg(2+) (s_4013) in the cytoplasm. Mg(2+) transport, encoded by HIP1 or ALR1. added for BiomassUpdate (PR #174)
- ethyl hexanoate (s_4221) <=> ethyl hexanoate (s_4226) in the cytoplasm. ethyl hexanoate transport, no gene assigned. added for FA ester pathways (PR #190)
- ethyl octanoate (s_4222) <=> ethyl octanoate (s_4227) in the cytoplasm. ethyl octanoate transport, no gene assigned. added for FA ester pathways (PR #190)
- ethyl butanoate (s_4223) <=> ethyl butanoate (s_4228) in the cytoplasm. ethyl butanoate transport, no gene assigned. added for FA ester pathways (PR #190)
- hexyl acetate (s_4224) => hexyl acetate (s_4229) in the cytoplasm. hexyl acetate transport, no gene assigned. added for FA ester pathways (PR #190)
- ethyl decanoate (s_4225) => ethyl decanoate (s_4230) in the cytoplasm. ethyl decanoate transport, no gene assigned. added for FA ester pathways (PR #190)
- propanal (s_4232) <=> propanal (s_4236) in the cytoplasm. propanal transport, cytosol, no gene assigned. added for FA ester pathways (PR #190)
- propanol (s_4233) <=> propanol (s_4237) in the cytoplasm. 1-propyl alcohol transport, cytosol, no gene assigned. added for FA ester pathways (PR #190)
- methional (s_4238) <=> methional (s_4242) in the cytoplasm. methional transport, cytosol, no gene assigned. added for FA ester pathways (PR #190)
- methionol (s_4239) <=> methionol (s_4243) in the cytoplasm. methionol transport, cytosol, no gene assigned. added for FA ester pathways (PR #190)
- (4-hydroxyphenyl)acetaldehyde (s_4244) <=> (4-hydroxyphenyl)acetaldehyde (s_4248) in the cytoplasm. (4-hydroxyphenyl)acetaldehyde transport, cytosol, no gene assigned. added for FA ester pathways (PR #190)
- tyrosol (s_4245) <=> tyrosol (s_4249) in the cytoplasm. tyrosol transport, cytosol, no gene assigned. added for FA ester pathways (PR #190)
- tyrosyl acetate (s_4254) => tyrosyl acetate (s_4255) in the cytoplasm. tyrosyl acetate transport, no gene assigned. added for FA ester pathways (PR #190)
- methionyl acetate (s_4256) => methionyl acetate (s_4257) in the cytoplasm. methionyl acetate transport, no gene assigned. added for FA ester pathways (PR #190)
- propyl acetate (s_4258) => propyl acetate (s_4259) in the cytoplasm. propyl acetate transport, no gene assigned. added for FA ester pathways (PR #190)
- ethyl (2S)-lactate (s_4271) <=> ethyl (2S)-lactate (s_4270) in the cytoplasm. ethyl-(2S)-lactate transport, no gene assigned. Volatile esters and polyphosphate curation (PR #337)
- ethyl (2R)-lactate (s_4273) <=> ethyl (2R)-lactate (s_4272) in the cytoplasm. ethyl-(2R)-lactate transport, no gene assigned. Volatile esters and polyphosphate curation (PR #337)
- diethyl succinate (s_4274) <=> diethyl succinate (s_4275) in the cytoplasm. diethyl-succinate transport, no gene assigned. Volatile esters and polyphosphate curation (PR #337)
- monoethyl succinate (s_4276) <=> monoethyl succinate (s_4277) in the cytoplasm. monoethyl-succinate transport, no gene assigned. Volatile esters and polyphosphate curation (PR #337)
- ethyl benzoate (s_4278) <=> ethyl benzoate (s_4279) in the cytoplasm. ethyl-benzoate transport, no gene assigned. Volatile esters and polyphosphate curation (PR #337)
- ethyl pyruvate (s_4280) <=> ethyl pyruvate (s_4281) in the cytoplasm. ethyl-pyruvate transport, no gene assigned. Volatile esters and polyphosphate curation (PR #337)
- benzyl acetate (s_4288) <=> benzyl acetate (s_4289) in the cytoplasm. benzyl-acetate transport, no gene assigned. Volatile esters and polyphosphate curation (PR #337)
- ethyl isobutyrate (s_4286) <=> ethyl isobutyrate (s_4287) in the cytoplasm. ethyl-isobutyrate transport, no gene assigned. Volatile esters and polyphosphate curation (PR #337)
- ethyl 2-methylbutyrate (s_4283) <=> ethyl 2-methylbutyrate (s_4284) in the cytoplasm. ethyl-2-methylbutyrate transport, no gene assigned. Volatile esters and polyphosphate curation (PR #337)
- choline (s_0513) + H+ (s_0796) => choline (s_0512) + H+ (s_0794) in the cytoplasm. choline transport, encoded by HNM1.
- choline (s_0512) <=> choline (s_0513) in the cytoplasm. Protein PNS1 (pH nine-sensitive protein 1), encoded by PNS1. added after new annotation (PR #142)

Genes: ATO3, MEP1, MEP2, MEP3, HNM1, HXT15, HXT7, HXT6, HXT3, HXT13, HXT10, HXT4, HXT1, HXT5, HXT8, HXT9, HXT16, HXT2, HXT17, HXT11, GAL2, HXT14, MPH2, STL1, MPH3, CIN10, GUP1, GUP2, AGP1, GAP1, TAT2, PUT4, DIP5, FET4, FET3, GNP1, AGP3, BAP2, TAT1, BAP3, HIP1, LYP1, MUP1, MUP3, TMS1, PHO89, PHO87, PHO90, PHO84, PHO91, NHX1, TRK1, TPO1, TPO4, NHA1, AGP2, DUR3, SAM3, TPO2, TPO3, SUL1, SUL2, FUR4, AQY2, AQY1, ENA5, ENA2, ENA1, PNS1, DAL5, PTR2, SMF1, BOR1, ALR1, ZRT1, ZRT2

Subsystem: Transport [c, e]